Path2Models BMID000000142006: Butanoate metabolism
Organism: Bifidobacterium animalis subsp. lactis BLC1
7 reactions and 8 genes.
The model assigns no subsystems; reactions are grouped by the KEGG pathway of their KEGG reaction, so a group may be only a fragment of its pathway. Arrows are two-way because the pipeline did not curate directions.

- H(+) + NADH(2-) + butanoyl-CoA <=> butanal + CoA + NAD(+) in the intracellular. butanal:NAD+ oxidoreductase (CoA-acylating) (EC 1.2.1.10, 1.2.1.57), encoded by BLC1_0360. KEGG R01172.
- H(+) + NADH(2-) + (R)-acetoin <=> (R,R)-butane-2,3-diol + NAD(+) in the intracellular. (R,R)-Butane-2,3-diol:NAD+ oxidoreductase (EC 1.1.1.4), encoded by BLC1_0697. KEGG R02946.
- H(+) + NADH(2-) + butane-2,3-dione <=> (R)-acetoin + NAD(+) in the intracellular. (R)-Acetoin:NAD+ oxidoreductase (EC 1.1.1.303, 1.1.1.4, 1.1.1.5), encoded by BLC1_0697. KEGG R02855.
- succinate(2-) + Ubiquinone <=> Ubiquinol + fumarate(2-) in the intracellular. Succinate:ubiquinone oxidoreductase (EC 1.3.5.1), encoded by BLC1_1025 or BLC1_1026. KEGG R02164.
- H(+) + 2 pyruvate <=> CO(2) + 2-acetyllactate in the intracellular. pyruvate:pyruvate acetaldehydetransferase (decarboxylating) (EC 2.2.1.6, 4.1.3.18), encoded by BLC1_0265 or BLC1_0266. KEGG R00006, R00226.
- H(+) + CO(2) + reduced ferredoxin + acetyl-CoA(4-) <=> CoA + oxidized ferredoxin + pyruvate in the intracellular. pyruvate:ferredoxin 2-oxidoreductase (CoA-acetylating) (EC 1.2.7.-, 1.2.7.1), encoded by BLC1_0673 or BLC1_1038. KEGG R01196.
- CoA + pyruvate <=> acetyl-CoA(4-) + formate in the intracellular. Acetyl-CoA:formate C-acetyltransferase (EC 1.97.1.4, 2.3.1.54), encoded by BLC1_1038 or BLC1_0673. KEGG R00212.

Genes: BLC1_0265, BLC1_0266, BLC1_1038, BLC1_0673, BLC1_0360, BLC1_0697, BLC1_1025, BLC1_1026